target_model_temp_malcoa (kaist-sbml/gem): Nicotinate and nicotinamide metabolism
Organism: an organism or community that the file does not name
3 reactions and 42 genes.

- ADP + NMN + H+ <=> beta-nicotinamide D-riboside + ATP in the cytoplasm. ATP:N-ribosylnicotinamide 5'-phosphotransferase, encoded by SVEN_RS27695 or SVEN_RS21695 or SVEN_RS28110 or SVEN_RS34545 or SVEN_RS19585 or SVEN_RS22875 or SVEN_RS31645 or SVEN_RS36045 or SVEN_RS36705 or SVEN_RS33440 or SVEN_RS16740 or SVEN_RS09730 or SVEN_RS15225 or SVEN_RS33600 or SVEN_RS14265 or SVEN_RS19740 or SVEN_RS31980 or SVEN_RS05940 or SVEN_RS14920 or SVEN_RS04260 or SVEN_RS10350 or SVEN_RS05210 or SVEN_RS24520 or SVEN_RS32555 or SVEN_RS30095 or SVEN_RS30545 or SVEN_RS12250 or SVEN_RS14740 or SVEN_RS10660 or SVEN_RS06855 or SVEN_RS26825 or SVEN_RS28380 or SVEN_RS25655 or SVEN_RS20280 or SVEN_RS29180 or SVEN_RS31465 or SVEN_RS22275 or SVEN_RS27640 or SVEN_RS31710 or SVEN_RS05295 or SVEN_RS14025.
- H2O + NMN <=> beta-nicotinamide D-riboside + Phosphate in the cytoplasm. nicotinamide ribonucleotide phosphohydrolase, encoded by SVEN_RS30080.
- Nicotinate D-ribonucleotide + H2O <=> beta-D-ribosylnicotinate + Phosphate in the cytoplasm. nicotinate D-ribonucleotide phosphohydrolase, encoded by SVEN_RS30080.

Genes: SVEN_RS27695, SVEN_RS21695, SVEN_RS28110, SVEN_RS34545, SVEN_RS19585, SVEN_RS22875, SVEN_RS31645, SVEN_RS36045, SVEN_RS36705, SVEN_RS33440, SVEN_RS16740, SVEN_RS09730, SVEN_RS15225, SVEN_RS33600, SVEN_RS14265, SVEN_RS19740, SVEN_RS31980, SVEN_RS05940, SVEN_RS14920, SVEN_RS04260, SVEN_RS10350, SVEN_RS05210, SVEN_RS24520, SVEN_RS32555, SVEN_RS30095, SVEN_RS30545, SVEN_RS12250, SVEN_RS14740, SVEN_RS10660, SVEN_RS06855, SVEN_RS26825, SVEN_RS28380, SVEN_RS25655, SVEN_RS20280, SVEN_RS29180, SVEN_RS31465, SVEN_RS22275, SVEN_RS27640, SVEN_RS31710, SVEN_RS05295, SVEN_RS14025, SVEN_RS30080